# Cardiolipin Biosynthesis CL(i-13:0/i-21:0/a-21:0/i-12:0) (SMP0059919, PW060865)

Organism: Homo sapiens
Category: Disease

## Description
Cardiolipin (CL) is an important component of the inner mitochondrial membrane where it constitutes about 20% of the total lipid composition. It is essential for the optimal function of numerous enzymes that are involved in mitochondrial energy metabolism. (Wikipedia) Cardiolipin biosynthesis occurs mainly in the mitochondria, but there also exists an alternative synthesis route for CDP-diacylglycerol that takes place in the endoplasmic reticulum. This second route may supplement this pathway. All membrane-localized enzymes are coloured dark green in the image. First, dihydroxyacetone phosphate (or glycerone phosphate) from glycolysis is used by the cytosolic enzyme glycerol-3-phosphate dehydrogenase [NAD(+)] to synthesize sn-glycerol 3-phosphate. Second, the mitochondrial outer membrane enzyme glycerol-3-phosphate acyltransferase esterifies an acyl-group to the sn-1 position of sn-glycerol 3-phosphate to form 1-acyl-sn-glycerol 3-phosphate (lysophosphatidic acid or LPA). Third, the enzyme 1-acyl-sn-glycerol-3-phosphate acyltransferase converts LPA into phosphatidic acid (PA or 1,2-diacyl-sn-glycerol 3-phosphate) by esterifying an acyl-group to the sn-2 position of the glycerol backbone. PA is then transferred to the inner mitochondrial membrane to continue cardiolipin synthesis. Fourth, magnesium-dependent phosphatidate cytidylyltransferase catalyzes the conversion of PA into CDP-diacylglycerol. Fifth, CDP-diacylglycerol--glycerol-3-phosphate 3-phosphatidyltransferase synthesizes phosphatidylglycerophosphate (PGP). Sixth, phosphatidylglycerophosphatase and protein-tyrosine phosphatase dephosphorylates PGP to form phosphatidylglycerol (PG). Last, cardiolipin synthase catalyzes the synthesis of cardiolipin by transferring a phosphatidyl group from a second CDP-diacylglycerol to PG. It requires a divalent metal cation cofactor. Newly synthesized cardiolipins undergo remodeling, a process carried out by the enzyme tafazzin. A mutated tafazzin gene disrupts this post-synthetic remodeling and causes Barth syndrome (BTHS), an X-linked human disease (PMID: 16973164). BTHS patients seem to lack acyl specificity and consequently, many potential cardiolipin species can exist (PMID: 16226238).

## Steps
1. NADH + Dihydroxyacetone phosphate + Hydrogen Ion => NAD + Glycerol 3-phosphate; enzyme: Glycerol-3-phosphate dehydrogenase [NAD(+)], cytoplasmic (GPD1)
2. Isotridecanoyl-CoA + Glycerol 3-phosphate => Coenzyme A + LPA(i-13:0/0:0); enzyme: Glycerol-3-phosphate acyltransferase 1, mitochondrial (GPAM)
3. LPA(i-13:0/0:0) + Isoheneicosanoyl-CoA => Coenzyme A + PA(i-13:0/i-21:0); enzyme: 1-acyl-sn-glycerol-3-phosphate acyltransferase epsilon (AGPAT5)
4. Cytidine triphosphate + PA(i-13:0/i-21:0) => CDP-DG(i-13:0/i-21:0) + Pyrophosphate; enzyme: Phosphatidate cytidylyltransferase 2 (CDS2); EC 2.7.7.41
5. CDP-DG(i-13:0/i-21:0) + Glycerol 3-phosphate => Cytidine monophosphate + PGP(i-13:0/i-21:0); enzyme: CDP-diacylglycerol--glycerol-3-phosphate 3-phosphatidyltransferase, mitochondrial (PGS1); EC 2.7.8.5
6. PGP(i-13:0/i-21:0) + Water => PG(i-13:0/i-21:0) + Phosphate; enzyme: Phosphatidylglycerophosphatase and protein-tyrosine phosphatase 1 (PTPMT1)
7. CDP-DG(a-21:0/i-12:0) + PG(i-13:0/i-21:0) => Cytidine monophosphate + CL(i-13:0/i-21:0/a-21:0/i-12:0); enzyme: Cardiolipin synthase (CRLS1)

## Linked pathways
Glycolysis via Dihydroxyacetone phosphate

## Proteins
Phosphatidate cytidylyltransferase 2 (CDS2, O95674); Cardiolipin synthase (CRLS1, Q9UJA2); CDP-diacylglycerol--glycerol-3-phosphate 3-phosphatidyltransferase, mitochondrial (PGS1, Q32NB8); Glycerol-3-phosphate acyltransferase 1, mitochondrial (GPAM, Q9HCL2); Glycerol-3-phosphate dehydrogenase [NAD(+)], cytoplasmic (GPD1, P21695); Phosphatidylglycerophosphatase and protein-tyrosine phosphatase 1 (PTPMT1, Q8WUK0); 1-acyl-sn-glycerol-3-phosphate acyltransferase epsilon (AGPAT5, Q9NUQ2)

## Metabolites
CDP-DG(a-21:0/i-12:0); CDP-DG(i-13:0/i-21:0); CL(i-13:0/i-21:0/a-21:0/i-12:0); Coenzyme A; Cytidine monophosphate; Cytidine triphosphate; Dihydroxyacetone phosphate; Glycerol 3-phosphate; Hydrogen Ion; Isoheneicosanoyl-CoA; Isotridecanoyl-CoA; LPA(i-13:0/0:0); NAD; NADH; PA(i-13:0/i-21:0); PG(i-13:0/i-21:0); PGP(i-13:0/i-21:0); Phosphate; Pyrophosphate; Water

## References
PMID 16678169, PMID 21173190, PMID 22409430, PMID 18238778, PMID 16460752, PMID 24549054, PMID 7772607, PMID 14702039, PMID 17974005